Pathway: Metabolic pathways - Paenibacillus odorifer (part 6 of 7)
KEGG pathway pod01100
Organism: Paenibacillus odorifer (Prokaryotes > Bacteria > Bacilli > Paenibacillus)
Genes are placed on KEGG's reference pathway by orthology. The organism may not use every step.

Further reactions:
Hydroxyproline <=> L-1-Pyrroline-3-hydroxy-5-carboxylate. Hydroxyproline + NADP+ <=> L-1-Pyrroline-3-hydroxy-5-carboxylate + NADPH + H+ (R03293, EC 1.5.1.2). Catalysed by pyrroline-5-carboxylate reductase: PODO_18845, PODO_20345.
alpha-D-Ribose 1-phosphate <=> D-Ribose 5-phosphate (R01057, EC 5.4.2.2, 5.4.2.7). Catalysed by phosphoglucomutase: PODO_28670; phosphopentomutase: PODO_15550, PODO_21195.
UMP <=> UTP. UTP + H2O <=> UMP + Diphosphate (R00662, EC 3.6.1.-). Catalysed by nucleoside triphosphate pyrophosphatase: PODO_24545.
UMP <=> Uridine. UMP + H2O <=> Uridine + Orthophosphate (R00963, EC 3.1.3.5). Catalysed by 5'-nucleotidase: PODO_08875; 2',3'-cyclic-nucleotide 2'-phosphodiesterase / 3'-nucleotidase / 5'-nucleotidase: PODO_01135.
UMP <=> Uracil. UMP + Diphosphate <=> Uracil + 5-Phospho-alpha-D-ribose 1-diphosphate (R00966, EC 2.4.2.9). Catalysed by uracil phosphoribosyltransferase: PODO_28780; pyrimidine operon attenuation protein / uracil phosphoribosyltransferase: PODO_23205.
UMP <=> Uridine. UTP + Uridine <=> UDP + UMP (R00967). Catalysed by uridine kinase: PODO_01285, PODO_11855.
UMP <=> Uridine. GTP + Uridine <=> GDP + UMP (R00968, EC 2.7.1.48). Catalysed by uridine kinase: PODO_01285, PODO_11855.
UMP <=> Uridine. ITP + Uridine <=> IDP + UMP (R00970). Catalysed by uridine kinase: PODO_01285, PODO_11855.
UMP <=> Uridine. dGTP + Uridine <=> dGDP + UMP (R01880). Catalysed by uridine kinase: PODO_01285, PODO_11855.
UMP <=> Uridine. dTTP + Uridine <=> dTDP + UMP (R02097). Catalysed by uridine kinase: PODO_01285, PODO_11855.
UMP <=> Uridine. dCTP + Uridine <=> dCDP + UMP (R02327). Catalysed by uridine kinase: PODO_01285, PODO_11855.
UMP <=> Uridine. dUTP + Uridine <=> dUDP + UMP (R02332). Catalysed by uridine kinase: PODO_01285, PODO_11855.
Thiamin diphosphate <=> Thiamin monophosphate. Thiamin diphosphate + H2O <=> Thiamin monophosphate + Orthophosphate (R00615, EC 3.6.1.-). Catalysed by ribosome biogenesis GTPase / thiamine phosphate phosphatase: PODO_12395, PODO_17125.
Thiamin diphosphate <=> Thiamin triphosphate. Thiamin diphosphate + ADP <=> Thiamin triphosphate + AMP (R11319, EC 2.7.4.3). Catalysed by adenylate kinase: PODO_27705.
Inositol 1-phosphate <=> myo-Inositol. Inositol 1-phosphate + H2O <=> myo-Inositol + Orthophosphate (R01185, EC 3.1.3.25). Catalysed by myo-inositol-1(or 4)-monophosphatase: PODO_03115.
myo-Inositol <=> 2,4,6/3,5-Pentahydroxycyclohexanone. myo-Inositol + NAD+ <=> 2,4,6/3,5-Pentahydroxycyclohexanone + NADH + H+ (R01183, EC 1.1.1.18). Catalysed by myo-inositol 2-dehydrogenase / D-chiro-inositol 1-dehydrogenase: PODO_29070.
2,4,6/3,5-Pentahydroxycyclohexanone <=> 3D-3,5/4-Trihydroxycyclohexane-1,2-dione. 2,4,6/3,5-Pentahydroxycyclohexanone <=> 3D-3,5/4-Trihydroxycyclohexane-1,2-dione + H2O (R02782, EC 4.2.1.44). Catalysed by inosose dehydratase: PODO_01840.
3D-3,5/4-Trihydroxycyclohexane-1,2-dione <=> 5-Deoxy-D-glucuronate. 3D-3,5/4-Trihydroxycyclohexane-1,2-dione + H2O <=> 5-Deoxy-D-glucuronate (R08603, EC 3.7.1.22). Catalysed by 3D-(3,5/4)-trihydroxycyclohexane-1,2-dione acylhydrolase (decyclizing): PODO_01835.
5-Deoxy-D-glucuronate <=> 2-Deoxy-5-keto-D-gluconic acid (R08503, EC 5.3.1.30). Catalysed by 5-deoxy-glucuronate isomerase: PODO_01815.
Links Menaquinol and Menaquinone. 2 Menaquinol + Oxygen + n H+ <=> 2 Menaquinone + 2 H2O + n H+ (R09492, EC 7.1.1.5). Catalysed by cytochrome aa3-600 menaquinol oxidase subunit II: PODO_04540; cytochrome aa3-600 menaquinol oxidase subunit I: PODO_04545; cytochrome aa3-600 menaquinol oxidase subunit III: PODO_04550; cytochrome aa3-600 menaquinol oxidase subunit IV: PODO_04555.
Menaquinone <=> Menaquinol. Menaquinone + H+ + NADH <=> Menaquinol + NAD+ (R02964, EC 1.6.5.2). Catalysed by NAD(P)H dehydrogenase (quinone): PODO_03715, PODO_29985; NAD(P)H dehydrogenase (quinone): PODO_04440; NAD(P)H dehydrogenase (quinone): PODO_14070, PODO_14665, PODO_22150.
2-Polyprenyl-6-methoxy-1,4-benzoquinone <=> 2-Polyprenyl-3-methyl-6-methoxy-1,4-benzoquinone. 2-Polyprenyl-6-methoxy-1,4-benzoquinone + S-Adenosyl-L-methionine <=> 2-Polyprenyl-3-methyl-6-methoxy-1,4-benzoquinone + S-Adenosyl-L-homocysteine (R08774). Catalysed by demethylmenaquinone methyltransferase / 2-methoxy-6-polyprenyl-1,4-benzoquinol methylase: PODO_20645.
Links Ubiquinol and Ubiquinone. 2 Ubiquinol + Oxygen + 4 H+ <=> 2 Ubiquinone + 2 H2O + 4 H+ (R11325, EC 7.1.1.7). Catalysed by cytochrome bd ubiquinol oxidase subunit I: PODO_15715, PODO_30380; cytochrome bd ubiquinol oxidase subunit II: PODO_15720, PODO_30375.
Carboxynorspermidine <=> Norspermidine. Carboxynorspermidine <=> Norspermidine + CO2 (R09082, EC 4.1.1.96). Catalysed by carboxynorspermidine decarboxylase: PODO_09895.
meso-2,6-Diaminoheptanedioate <=> UDP-N-acetylmuramoyl-L-alanyl-gamma-D-glutamyl-meso-2,6-diaminopimelate. ATP + UDP-N-acetylmuramoyl-L-alanyl-D-glutamate + meso-2,6-Diaminoheptanedioate <=> ADP + Orthophosphate + UDP-N-acetylmuramoyl-L-alanyl-gamma-D-glutamyl-meso-2,6-diaminopimelate (R02788, EC 6.3.2.13). Catalysed by UDP-N-acetylmuramoyl-L-alanyl-D-glutamate--2,6-diaminopimelate ligase: PODO_23345.
UDP-N-acetylmuramoyl-L-alanyl-gamma-D-glutamyl-meso-2,6-diaminopimelate <=> UDP-N-acetylmuramoyl-L-alanyl-D-glutamyl-6-carboxy-L-lysyl-D-alanyl-D-alanine. ATP + UDP-N-acetylmuramoyl-L-alanyl-gamma-D-glutamyl-meso-2,6-diaminopimelate + D-Alanyl-D-alanine <=> ADP + Orthophosphate + UDP-N-acetylmuramoyl-L-alanyl-D-glutamyl-6-carboxy-L-lysyl-D-alanyl-D-alanine (R04617, EC 6.3.2.10). Catalysed by UDP-N-acetylmuramoyl-tripeptide--D-alanyl-D-alanine ligase: PODO_23340.
UDP-N-acetylmuramoyl-L-alanyl-D-glutamyl-6-carboxy-L-lysyl-D-alanyl-D-alanine <=> Undecaprenyl-diphospho-N-acetylmuramoyl-L-alanyl-D-glutamyl-meso-2,6-diaminopimeloyl-D-alanyl-D-alanine. UDP-N-acetylmuramoyl-L-alanyl-D-glutamyl-6-carboxy-L-lysyl-D-alanyl-D-alanine + di-trans,poly-cis-Undecaprenyl phosphate <=> UMP + Undecaprenyl-diphospho-N-acetylmuramoyl-L-alanyl-D-glutamyl-meso-2,6-diaminopimeloyl-D-alanyl-D-alanine (R05630, EC 2.7.8.13). Catalysed by phospho-N-acetylmuramoyl-pentapeptide-transferase: PODO_13665, PODO_23335.
Undecaprenyl-diphospho-N-acetylmuramoyl-L-alanyl-D-glutamyl-meso-2,6-diaminopimeloyl-D-alanyl-D-alanine <=> Undecaprenyl-diphospho-N-acetylmuramoyl-(N-acetylglucosamine)-L-alanyl-D-glutamyl-meso-2,6-diaminopimeloyl-D-alanyl-D-alanine. Undecaprenyl-diphospho-N-acetylmuramoyl-L-alanyl-D-glutamyl-meso-2,6-diaminopimeloyl-D-alanyl-D-alanine + UDP-N-acetyl-alpha-D-glucosamine <=> Undecaprenyl-diphospho-N-acetylmuramoyl-(N-acetylglucosamine)-L-alanyl-D-glutamyl-meso-2,6-diaminopimeloyl-D-alanyl-D-alanine + UDP (R05032, EC 2.4.1.227). Catalysed by UDP-N-acetylglucosamine--N-acetylmuramyl-(pentapeptide) pyrophosphoryl-undecaprenol N-acetylglucosamine transferase: PODO_23320.
Sucrose <=> D-Glucose + D-Fructose. Sucrose + H2O <=> D-Fructose + D-Glucose (R00801, EC 3.2.1.10). Catalysed by oligo-1,6-glucosidase: PODO_05270, PODO_08680, PODO_24985.
D-Glucose <=> Sucrose. D-Glucose + Levan <=> Sucrose + Levan (R05140, EC 2.4.1.10). Catalysed by levansucrase: PODO_09600.
Sucrose <=> D-Glucose 1-phosphate. Sucrose + Orthophosphate <=> D-Fructose + D-Glucose 1-phosphate (R00803, EC 2.4.1.7). Catalysed by sucrose phosphorylase: PODO_26095.
alpha,alpha'-Trehalose 6-phosphate <=> D-Glucose. H2O + alpha,alpha'-Trehalose 6-phosphate <=> D-Glucose + D-Glucose 6-phosphate (R00837, EC 3.2.1.93). Catalysed by trehalose-6-phosphate hydrolase: PODO_15555.
Cellobiose <=> D-Glucose. Cellobiose + H2O <=> 2 D-Glucose (R00306, EC 3.2.1.21). Catalysed by beta-glucosidase: PODO_04025, PODO_04190, PODO_07525, PODO_14690, PODO_24875.
Cellobiose <=> D-Glucose 1-phosphate. Cellobiose + Orthophosphate <=> D-Glucose 1-phosphate + D-Glucose (R00952, EC 2.4.1.20). Catalysed by cellobiose phosphorylase: PODO_08555, PODO_11810.
Cellulose <=> Cellodextrin. Cellulose + H2O <=> Cellulose + Cellodextrin (R11307, EC 3.2.1.4). Catalysed by endoglucanase: PODO_03840, PODO_03930, PODO_11280, PODO_24050.
Cellodextrin <=> Cellobiose. Cellodextrin + (n-2) H2O <=> (n-2) D-Glucose + Cellobiose (R02887, EC 3.2.1.21). Catalysed by beta-glucosidase: PODO_04025, PODO_04190, PODO_07525, PODO_14690, PODO_24875.
Cellodextrin <=> Cellobiose (R11308, EC 3.2.1.4). Catalysed by endoglucanase: PODO_03840, PODO_03930, PODO_11280, PODO_24050.
beta-D-Glucoside <=> D-Glucose. beta-D-Glucoside + H2O <=> D-Glucose + ROH (R03527, EC 3.2.1.21). Catalysed by beta-glucosidase: PODO_04025, PODO_04190, PODO_07525, PODO_14690, PODO_24875.
D-Glucuronolactone <=> D-Glucarate. D-Glucuronolactone + NAD+ + 2 H2O <=> D-Glucarate + NADH + H+ (R02957, EC 1.2.1.3). Catalysed by aldehyde dehydrogenase (NAD+): PODO_29355.
L-Xylulose <=> L-Xylulose 1-phosphate. ATP + L-Xylulose <=> ADP + L-Xylulose 1-phosphate (R01902, EC 2.7.1.5). Catalysed by rhamnulokinase: PODO_07705, PODO_11130, PODO_17310.
L-Xylulose 1-phosphate <=> Glycolaldehyde. L-Xylulose 1-phosphate <=> Glycerone phosphate + Glycolaldehyde (R01785, EC 4.1.2.19). Catalysed by rhamnulose-1-phosphate aldolase: PODO_17300.
L-Arabinose <=> L-Ribulose (R01761, EC 5.3.1.4). Catalysed by L-arabinose isomerase: PODO_15030.
O-Succinyl-L-homoserine <=> 2-Oxobutanoate. O-Succinyl-L-homoserine + H2O <=> 2-Oxobutanoate + Succinate + Ammonia (R00999, EC 2.5.1.48). Catalysed by cystathionine gamma-synthase: PODO_08455.
O-Succinyl-L-homoserine <=> L-Homocysteine. O-Succinyl-L-homoserine + Hydrogen sulfide <=> L-Homocysteine + Succinate (R01288, EC 2.5.1.48). Catalysed by cystathionine gamma-synthase: PODO_08455.
Adenosyl cobyrinate hexaamide <=> Adenosyl cobinamide. Adenosyl cobyrinate hexaamide + (R)-1-Aminopropan-2-ol <=> Adenosyl cobinamide + H2O (R05226, EC 3.5.1.90). Catalysed by adenosylcobinamide hydrolase: PODO_06000.
(Gal)1 (GlcNAc)3 (LFuc)1 (Man)3 (Asn)1 <=> (Gal)1 (GlcNAc)2 (LFuc)1 (Man)3 (Asn)1. G13057 + H2O <=> N-Acetyl-D-glucosamine + G13058 (R09323, EC 3.2.1.52). Catalysed by hexosaminidase: PODO_22425.
Indole-3-acetaldehyde <=> Indole-3-acetate. Indole-3-acetaldehyde + NAD+ + H2O <=> Indole-3-acetate + NADH + H+ (R02678, EC 1.2.1.3). Catalysed by aldehyde dehydrogenase (NAD+): PODO_29355.
(Indol-3-yl)acetamide <=> Indole-3-acetate. (Indol-3-yl)acetamide + H2O <=> Indole-3-acetate + Ammonia (R03096, EC 3.5.1.4). Catalysed by amidase: PODO_04390, PODO_05260, PODO_07910, PODO_22185.
3-Hydroxyanthranilate <=> Cinnavalininate. 2 3-Hydroxyanthranilate + 4 Oxygen <=> Cinnavalininate + 2 Superoxide + 2 Hydrogen peroxide + 2 H+ (R02670, EC 1.11.1.6). Catalysed by catalase: PODO_03925, PODO_04155, PODO_29560.
Nicotinate D-ribonucleotide <=> Nicotinate. Nicotinate D-ribonucleotide + Diphosphate + ADP + Orthophosphate <=> Nicotinate + 5-Phospho-alpha-D-ribose 1-diphosphate + ATP + H2O + H+ (R01724, EC 6.3.4.21). Catalysed by nicotinate phosphoribosyltransferase: PODO_17270.
Nicotinate D-ribonucleotide <=> Deamino-NAD+. Deamino-NAD+ + H2O <=> AMP + Nicotinate D-ribonucleotide (R03004, EC 3.6.1.22). Catalysed by NAD+ diphosphatase: PODO_05265.
Nicotinate D-ribonucleotide <=> Nicotinate D-ribonucleoside. Nicotinate D-ribonucleotide + H2O <=> Nicotinate D-ribonucleoside + Orthophosphate (R03346, EC 3.1.3.5). Catalysed by 5'-nucleotidase: PODO_08875; 2',3'-cyclic-nucleotide 2'-phosphodiesterase / 3'-nucleotidase / 5'-nucleotidase: PODO_01135.
Nicotinate D-ribonucleoside <=> Nicotinate. Nicotinate D-ribonucleoside + Orthophosphate <=> Nicotinate + alpha-D-Ribose 1-phosphate + H+ (R02295, EC 2.4.2.1). Catalysed by purine-nucleoside phosphorylase: PODO_21190; purine-nucleoside phosphorylase: PODO_15535, PODO_27190.
NAD+ <=> NADP+. ATP + NAD+ <=> ADP + NADP+ (R00104, EC 2.7.1.23). Catalysed by NAD+ kinase: ppnK (PODO_25915).
NAD+ <=> Nicotinamide. NAD+ + Histone N6-acetyl-L-lysine + H2O <=> Nicotinamide + Histone-L-lysine + O-Acetyl-ADP-ribose + H+ (R10633, EC 2.3.1.286). Catalysed by NAD-dependent protein deacetylase/lipoamidase: PODO_08165.
NAD+ <=> Nicotinamide. NAD+ + Protein N6-acetyl-L-lysine + H2O <=> Nicotinamide + Protein lysine + O-Acetyl-ADP-ribose + H+ (R10634, EC 2.3.1.286). Catalysed by NAD-dependent protein deacetylase/lipoamidase: PODO_08165.
dGDP <=> dGTP. dGTP + Pyruvate <=> dGDP + Phosphoenolpyruvate (R01858, EC 2.7.1.40). Catalysed by pyruvate kinase: PODO_09385.
dGDP <=> dGMP. ATP + dGMP <=> ADP + dGDP (R02090, EC 2.7.4.8). Catalysed by guanylate kinase: PODO_12345.
dCDP <=> dCMP. ATP + dCMP <=> ADP + dCDP (R01665, EC 2.7.4.25). Catalysed by CMP/dCMP kinase: PODO_20720.
4-Methyl-2-oxopentanoate <=> L-Leucine. L-Leucine + H2O + NAD+ <=> 4-Methyl-2-oxopentanoate + Ammonia + NADH + H+ (R01088, EC 1.4.1.9). Catalysed by leucine dehydrogenase: PODO_04610.
Links Enzyme N6-(lipoyl)lysine + 4-Methyl-2-oxopentanoate and [Dihydrolipoyllysine-residue (2-methylpropanoyl)transferase] S-(3-methylbutanoyl)dihydrolipoyllysine. 4-Methyl-2-oxopentanoate + Enzyme N6-(lipoyl)lysine <=> [Dihydrolipoyllysine-residue (2-methylpropanoyl)transferase] S-(3-methylbutanoyl)dihydrolipoyllysine + CO2 (R01702, EC 1.2.4.4). Catalysed by 2-oxoisovalerate dehydrogenase E1 component subunit alpha: PODO_21265; 2-oxoisovalerate dehydrogenase E1 component subunit beta: PODO_21260.
1,4-beta-D-Mannan <=> D-Mannose. 1,4-beta-D-Mannan + (n-1) H2O <=> n D-Mannose (R01332, EC 3.2.1.78). Catalysed by mannan endo-1,4-beta-mannosidase: PODO_04750, PODO_04755, PODO_18770, PODO_19980, PODO_23065.
L-Alanine <=> Pyruvate. L-Alanine + NAD+ + H2O <=> Pyruvate + Ammonia + NADH + H+ (R00396, EC 1.4.1.1). Catalysed by alanine dehydrogenase: PODO_01320.
L-Alanine <=> D-Alanine (R00401, EC 5.1.1.1). Catalysed by alanine racemase: PODO_05465.
2,3-Dihydroxytoluene <=> 2-Hydroxy-6-keto-2,4-heptadienoate. 2,3-Dihydroxytoluene + Oxygen <=> 2-Hydroxy-6-keto-2,4-heptadienoate (R04089, EC 1.13.11.2). Catalysed by catechol 2,3-dioxygenase: PODO_11720.
Formate <=> Oxalate. Oxalate <=> Formate + CO2 (R00522, EC 4.1.1.2). Catalysed by oxalate decarboxylase: PODO_27080.
N(omega)-Hydroxyarginine <=> Nitric oxide. 2 N(omega)-Hydroxyarginine + Reduced flavodoxin + 2 Oxygen <=> 2 L-Citrulline + 2 Nitric oxide + Oxidized flavodoxin + 2 H2O (R11713, EC 1.14.14.47). Catalysed by nitric-oxide synthase, bacterial: PODO_29720.
4-Guanidinobutanamide <=> 4-Guanidinobutanoate. 4-Guanidinobutanamide + H2O <=> 4-Guanidinobutanoate + Ammonia (R03180, EC 3.5.1.4). Catalysed by amidase: PODO_04390, PODO_05260, PODO_07910, PODO_22185.
L-Arginine <=> N(omega)-Hydroxyarginine. 2 L-Arginine + 2 Reduced flavodoxin + 2 Oxygen <=> 2 N(omega)-Hydroxyarginine + 2 Oxidized flavodoxin + 2 H2O (R11712, EC 1.14.14.47). Catalysed by nitric-oxide synthase, bacterial: PODO_29720.
L-Citrulline <=> L-Arginine. 2 L-Arginine + 3 Reduced flavodoxin + 4 Oxygen <=> 2 L-Citrulline + 2 Nitric oxide + 3 Oxidized flavodoxin + 4 H2O (R11711, EC 1.14.14.47). Catalysed by nitric-oxide synthase, bacterial: PODO_29720.
Indole <=> L-Tryptophan. L-Serine + Indole <=> L-Tryptophan + H2O (R00674, EC 4.2.1.20). Catalysed by tryptophan synthase alpha chain: PODO_20565; tryptophan synthase beta chain: PODO_20570.
Pyridoxamine phosphate <=> Pyridoxamine. ATP + Pyridoxamine <=> ADP + Pyridoxamine phosphate (R02493, EC 2.7.1.35). Catalysed by pyridoxine kinase: PODO_11015.
D-Gluconic acid <=> 6-Phospho-D-gluconate. ATP + D-Gluconic acid <=> ADP + 6-Phospho-D-gluconate (R01737, EC 2.7.1.12). Catalysed by gluconokinase: PODO_00770.
2-Dehydro-3-deoxy-D-gluconate <=> (4S)-4,6-Dihydroxy-2,5-dioxohexanoate. 2-Dehydro-3-deoxy-D-gluconate + NAD+ <=> (4S)-4,6-Dihydroxy-2,5-dioxohexanoate + NADH + H+ (R01542, EC 1.1.1.127). Catalysed by 2-dehydro-3-deoxy-D-gluconate 5-dehydrogenase: PODO_17920.
O-Phospho-L-serine <=> L-Cysteine. O-Phospho-L-serine + Hydrogen sulfide <=> L-Cysteine + Orthophosphate (R07274, EC 2.5.1.47). Catalysed by cysteine synthase: PODO_00385, PODO_11370, PODO_14270.
Thymine <=> Thymidine. Thymidine + Orthophosphate <=> Thymine + 2-Deoxy-D-ribose 1-phosphate (R01570, EC 2.4.2.2). Catalysed by pyrimidine-nucleoside phosphorylase: deoA; purine/pyrimidine-nucleoside phosphorylase: PODO_05885.
Thymidine <=> dTMP. ATP + Thymidine <=> ADP + dTMP (R01567, EC 2.7.1.21). Catalysed by thymidine kinase: PODO_21295.
dTTP <=> dTMP. dTTP + H2O <=> dTMP + Diphosphate (R11323, EC 3.6.1.-). Catalysed by nucleoside triphosphate pyrophosphatase: PODO_24545.
Thymidine <=> dTMP. dTMP + H2O <=> Thymidine + Orthophosphate (R01569, EC 3.1.3.5, 3.1.3.89). Catalysed by 5'-nucleotidase: PODO_08875; 2',3'-cyclic-nucleotide 2'-phosphodiesterase / 3'-nucleotidase / 5'-nucleotidase: PODO_01135; 5'-deoxynucleotidase: PODO_09475.
Biotin <=> Biotinyl-5'-AMP. ATP + Biotin <=> Diphosphate + Biotinyl-5'-AMP (R01074, EC 6.3.4.15). Catalysed by BirA family transcriptional regulator, biotin operon repressor / biotin---[acetyl-CoA-carboxylase] ligase: PODO_15520.
Biotinyl-5'-AMP <=> Holo-[carboxylase]. Biotinyl-5'-AMP + Apo-[carboxylase] <=> AMP + Holo-[carboxylase] (R05145, EC 6.3.4.15). Catalysed by BirA family transcriptional regulator, biotin operon repressor / biotin---[acetyl-CoA-carboxylase] ligase: PODO_15520.
Allantoate <=> (S)-Ureidoglycine. Allantoate + H2O <=> (S)-Ureidoglycine + Ammonia + CO2 (R02423, EC 3.5.3.9). Catalysed by allantoate deiminase: PODO_06620.
HCO3- <=> CO2. HCO3- + H+ <=> CO2 + H2O (R10092, EC 4.2.1.1). Catalysed by carbonic anhydrase: PODO_18660.
(S)-Ureidoglycine <=> Glycine. (S)-Ureidoglycine + Glyoxylate <=> Glycine + Oxalureate (R10908, EC 2.6.1.112). Catalysed by (S)-ureidoglycine---glyoxylate transaminase: PODO_06625.
Starch <=> Dextrin. Starch <=> Dextrin + Maltose (R02112, EC 3.2.1.1, 3.2.1.133). Catalysed by alpha-amylase: PODO_17100, PODO_29240; cyclomaltodextrinase / maltogenic alpha-amylase / neopullulanase: PODO_08705, PODO_25945, PODO_26735.
Cyclomaltodextrin <=> Maltodextrin. Cyclomaltodextrin + H2O <=> Maltodextrin (R03122, EC 3.2.1.54). Catalysed by cyclomaltodextrinase / maltogenic alpha-amylase / neopullulanase: PODO_08705, PODO_25945, PODO_26735.
Maltodextrin <=> Maltose. Maltodextrin + H2O <=> Maltose (R11262, EC 3.2.1.1, 3.2.1.133). Catalysed by alpha-amylase: PODO_17100, PODO_29240; cyclomaltodextrinase / maltogenic alpha-amylase / neopullulanase: PODO_08705, PODO_25945, PODO_26735.
Maltose <=> D-Glucose. Maltose + Orthophosphate <=> D-Glucose + beta-D-Glucose 1-phosphate (R01555, EC 2.4.1.8). Catalysed by maltose phosphorylase: PODO_08685, PODO_21840.
S-Adenosyl-L-homocysteine <=> S-Inosyl-L-homocysteine. S-Adenosyl-L-homocysteine + H2O <=> S-Inosyl-L-homocysteine + Ammonia (R00193, EC 3.5.4.28). Catalysed by 5-methylthioadenosine/S-adenosylhomocysteine deaminase: PODO_20405, PODO_25465.
4a-Hydroxytetrahydrobiopterin <=> Dihydrobiopterin. 4a-Hydroxytetrahydrobiopterin <=> Dihydrobiopterin + H2O (R04734, EC 4.2.1.96). Catalysed by 4a-hydroxytetrahydrobiopterin dehydratase: PODO_00530.
Tetrahydrobiopterin <=> 7,8-Dihydrobiopterin. Tetrahydrobiopterin + NADP+ <=> 7,8-Dihydrobiopterin + NADPH + H+ (R11765, EC 1.5.1.3). Catalysed by dihydrofolate reductase: PODO_16810.
Naringenin 7-O-beta-D-glucoside <=> Naringin. Naringin + H2O <=> Naringenin 7-O-beta-D-glucoside + beta-L-Rhamnose (R13064, EC 3.2.1.40). Catalysed by alpha-L-rhamnosidase: PODO_10970.
Naringenin <=> Naringenin 7-O-beta-D-glucoside. Naringenin 7-O-beta-D-glucoside + H2O <=> Naringenin + beta-D-Glucose (R13081, EC 3.2.1.21). Catalysed by beta-glucosidase: PODO_04025, PODO_04190, PODO_07525, PODO_14690, PODO_24875.
N-Acetylneuraminate <=> N-Acetyl-D-mannosamine. N-Acetylneuraminate <=> N-Acetyl-D-mannosamine + Pyruvate (R01811, EC 4.1.3.3). Catalysed by N-acetylneuraminate lyase: PODO_12995, PODO_25225.
(S)-4-Hydroxymandelonitrile <=> Dhurrin. Dhurrin + H2O <=> (S)-4-Hydroxymandelonitrile + beta-D-Glucose (R10035, EC 3.2.1.21). Catalysed by beta-glucosidase: PODO_04025, PODO_04190, PODO_07525, PODO_14690, PODO_24875.
N-Acylsphingosine <=> Glucosylceramide. Glucosylceramide + H2O <=> D-Glucose + N-Acylsphingosine (R01498, EC 3.2.1.45). Catalysed by glucosylceramidase: PODO_02305, PODO_11010, PODO_11065.
Galactosylceramide <=> Sulfatide. Sulfatide + H2O <=> Galactosylceramide + Sulfate (R04856, EC 3.1.6.1). Catalysed by arylsulfatase: PODO_17545.
Reduced FMN <=> FMN. Reduced FMN + NADP+ <=> FMN + NADPH + H+ (R05706, EC 1.5.1.38, 1.5.1.39). Catalysed by FMN reductase: PODO_02360; FMN reductase (NADPH): PODO_01960; FMN reductase [NAD(P)H]: PODO_25615.
Reduced FMN <=> Prenylated FMNH2. Dimethylallyl phosphate + Reduced FMN <=> Prenylated FMNH2 + Orthophosphate (R11225, EC 2.5.1.129). Catalysed by flavin prenyltransferase: PODO_20635.
S-(Hydroxymethyl)glutathione <=> S-Formylglutathione. S-(Hydroxymethyl)glutathione + NAD+ <=> S-Formylglutathione + NADH + H+ (R06983, EC 1.1.1.284). Catalysed by S-(hydroxymethyl)glutathione dehydrogenase / alcohol dehydrogenase: PODO_16260.
Molybdoenzyme molybdenum cofactor <=> Cytidylyl molybdenum cofactor. Molybdoenzyme molybdenum cofactor + CTP <=> Cytidylyl molybdenum cofactor + Diphosphate (R11582, EC 2.7.7.76). Catalysed by molybdenum cofactor cytidylyltransferase: PODO_06560.
Propanoate <=> Propanoyl-CoA. ATP + Propanoate + CoA <=> AMP + Diphosphate + Propanoyl-CoA (R00925, EC 6.2.1.1). Catalysed by acetyl-CoA synthetase: PODO_03970, PODO_12190.
Propanoate <=> Propanoyl phosphate. ATP + Propanoate <=> ADP + Propanoyl phosphate (R01353, EC 2.7.2.1). Catalysed by acetate kinase: PODO_20380.
D-Tagatose 6-phosphate <=> D-Tagatose 1,6-bisphosphate. D-Tagatose 6-phosphate + ATP <=> D-Tagatose 1,6-bisphosphate + ADP (R03236, EC 2.7.1.11). Catalysed by 6-phosphofructokinase 1: PODO_10260.
D-Tagatose 6-phosphate <=> D-Tagatose 1,6-bisphosphate. CTP + D-Tagatose 6-phosphate <=> CDP + D-Tagatose 1,6-bisphosphate (R03237, EC 2.7.1.11). Catalysed by 6-phosphofructokinase 1: PODO_10260.
D-Tagatose 6-phosphate <=> D-Tagatose 1,6-bisphosphate. UTP + D-Tagatose 6-phosphate <=> UDP + D-Tagatose 1,6-bisphosphate (R03238, EC 2.7.1.11). Catalysed by 6-phosphofructokinase 1: PODO_10260.
D-Tagatose 6-phosphate <=> D-Tagatose 1,6-bisphosphate. ITP + D-Tagatose 6-phosphate <=> IDP + D-Tagatose 1,6-bisphosphate (R03239, EC 2.7.1.11). Catalysed by 6-phosphofructokinase 1: PODO_10260.
myo-Inositol 4-phosphate <=> myo-Inositol. myo-Inositol 4-phosphate + H2O <=> myo-Inositol + Orthophosphate (R01186, EC 3.1.3.25). Catalysed by myo-inositol-1(or 4)-monophosphatase: PODO_03115.
Glycerone <=> Glycerol. Glycerol + NAD+ <=> Glycerone + NADH + H+ (R01034, EC 1.1.1.6). Catalysed by glycerol dehydrogenase: PODO_01150, gldA (PODO_10725), gldA (PODO_14965).
Agmatine <=> N-Carbamoylputrescine. Agmatine + H2O <=> N-Carbamoylputrescine + Ammonia (R01416, EC 3.5.3.12). Catalysed by agmatine deiminase: PODO_01640.
N-Carbamoylputrescine <=> Putrescine. N-Carbamoylputrescine + H2O <=> Putrescine + CO2 + Ammonia (R01152, EC 3.5.1.53). Catalysed by N-carbamoylputrescine amidase: PODO_01645.
4-Aminobutyraldehyde <=> 4-Aminobutanoate. 4-Aminobutyraldehyde + NADP+ + H2O <=> 4-Aminobutanoate + NADPH + H+ (R01986, EC 1.2.1.3). Catalysed by aldehyde dehydrogenase (NAD+): PODO_29355.
4-Aminobutyraldehyde <=> 4-Aminobutanoate. 4-Aminobutyraldehyde + NAD+ + H2O <=> 4-Aminobutanoate + NADH + H+ (R02549, EC 1.2.1.3). Catalysed by aldehyde dehydrogenase (NAD+): PODO_29355.
Carboxyspermidine <=> Spermidine. Carboxyspermidine <=> Spermidine + CO2 (R09081, EC 4.1.1.96). Catalysed by carboxynorspermidine decarboxylase: PODO_09895.
Agmatine <=> N1-[(S)-3-amino-3-carboxypropyl]agmatine. N1-[(S)-3-amino-3-carboxypropyl]agmatine + NADP+ + H2O <=> Agmatine + L-Aspartate 4-semialdehyde + NADPH + H+ (R13291, EC 1.5.1.55). Catalysed by carboxyaminopropylagmatine dehydrogenase: PODO_09890.
3,4-Dihydroxymandelaldehyde <=> 3,4-Dihydroxyphenylethyleneglycol. 3,4-Dihydroxyphenylethyleneglycol + NAD+ <=> 3,4-Dihydroxymandelaldehyde + NADH + H+ (R04880, EC 1.1.1.1). Catalysed by S-(hydroxymethyl)glutathione dehydrogenase / alcohol dehydrogenase: PODO_16260; acetaldehyde dehydrogenase / alcohol dehydrogenase: PODO_21795.
3'-Phosphoadenylyl sulfate <=> Adenylyl sulfate. 3'-Phosphoadenylyl sulfate + H2O <=> Adenylyl sulfate + Orthophosphate (R00508, EC 3.1.3.7). Catalysed by bifunctional oligoribonuclease and PAP phosphatase NrnA: PODO_18230.
D-Galactose <=> D-Tagatose (R13545, EC 5.3.1.4). Catalysed by L-arabinose isomerase: PODO_15030.
Arabinan <=> L-Arabinose. Arabinan + H2O <=> Arabinan + L-Arabinose (R01762, EC 3.2.1.55). Catalysed by alpha-L-arabinofuranosidase: PODO_07660, PODO_07850, PODO_10980, PODO_17515.
Lactose <=> alpha-D-Glucose + D-Galactose. Lactose + H2O <=> alpha-D-Glucose + D-Galactose (R01678, EC 3.2.1.23). Catalysed by beta-galactosidase: PODO_06740, PODO_07720, PODO_10950, PODO_14695.
Raffinose <=> Sucrose. Raffinose + H2O <=> D-Galactose + Sucrose (R01103, EC 3.2.1.22). Catalysed by alpha-galactosidase: PODO_16050; alpha-galactosidase: PODO_04255, PODO_07665, PODO_09090, PODO_22510, PODO_22580.
Melibiose <=> D-Glucose. Melibiose + H2O <=> D-Galactose + D-Glucose (R01101, EC 3.2.1.22). Catalysed by alpha-galactosidase: PODO_16050; alpha-galactosidase: PODO_04255, PODO_07665, PODO_09090, PODO_22510, PODO_22580.
D-Gal alpha 1->6D-Gal alpha 1->6D-Glucose <=> D-Galactose. D-Gal alpha 1->6D-Gal alpha 1->6D-Glucose + H2O <=> D-Galactose + Melibiose (R05549, EC 3.2.1.22). Catalysed by alpha-galactosidase: PODO_16050; alpha-galactosidase: PODO_04255, PODO_07665, PODO_09090, PODO_22510, PODO_22580.
Raffinose <=> Stachyose. Stachyose + H2O <=> Raffinose + D-Galactose (R03634, EC 3.2.1.22). Catalysed by alpha-galactosidase: PODO_16050; alpha-galactosidase: PODO_04255, PODO_07665, PODO_09090, PODO_22510, PODO_22580.
sn-Glycerol 3-phosphate <=> Glycerone phosphate. sn-Glycerol 3-phosphate + NAD+ <=> Glycerone phosphate + NADH + H+ (R00842, EC 1.1.1.94). Catalysed by glycerol-3-phosphate dehydrogenase (NAD(P)+): gpsA (PODO_20695).
sn-Glycerol 3-phosphate <=> Glycerone phosphate. sn-Glycerol 3-phosphate + NADP+ <=> Glycerone phosphate + NADPH + H+ (R00844, EC 1.1.1.94). Catalysed by glycerol-3-phosphate dehydrogenase (NAD(P)+): gpsA.
sn-Glycerol 3-phosphate <=> Glycerol. ATP + Glycerol <=> ADP + sn-Glycerol 3-phosphate (R00847, EC 2.7.1.30). Catalysed by glycerol kinase: glpK (PODO_20825).
sn-Glycerol 3-phosphate <=> 1-Acyl-sn-glycerol 3-phosphate. Acyl phosphate + sn-Glycerol 3-phosphate <=> 1-Acyl-sn-glycerol 3-phosphate + Orthophosphate (R12241, EC 2.3.1.275). Catalysed by acyl phosphate:glycerol-3-phosphate acyltransferase: PODO_17800, PODO_20700.
1,2-Diacyl-sn-glycerol <=> Phosphatidate. ATP + 1,2-Diacyl-sn-glycerol <=> ADP + Phosphatidate (R02240, EC 2.7.1.107). Catalysed by diacylglycerol kinase (ATP): PODO_03465.
1,2-Diacyl-sn-glycerol <=> 3-D-Glucosyl-1,2-diacylglycerol. UDP-glucose + 1,2-Diacyl-sn-glycerol <=> UDP + 3-D-Glucosyl-1,2-diacylglycerol (R02689, EC 2.4.1.315). Catalysed by processive 1,2-diacylglycerol beta-glucosyltransferase: PODO_04855, PODO_06290, PODO_22210.
3-D-Glucosyl-1,2-diacylglycerol <=> Diglucosyldiacylglycerol. 3-D-Glucosyl-1,2-diacylglycerol + UDP-glucose <=> Diglucosyldiacylglycerol + UDP (R04377, EC 2.4.1.315). Catalysed by processive 1,2-diacylglycerol beta-glucosyltransferase: PODO_04855, PODO_06290, PODO_22210.
Diglucosyldiacylglycerol <=> Glycerophosphoglycoglycerolipid. Phosphatidylglycerol + Diglucosyldiacylglycerol <=> 1,2-Diacyl-sn-glycerol + Glycerophosphoglycoglycerolipid (R05081, EC 2.7.8.20). Catalysed by lipoteichoic acid synthase: PODO_10145.
alpha-Kojibiosyldiacylglycerol <=> Glycerophosphoglycoglycerolipid. Phosphatidylglycerol + alpha-Kojibiosyldiacylglycerol <=> 1,2-Diacyl-sn-glycerol + Glycerophosphoglycoglycerolipid (R10849, EC 2.7.8.20). Catalysed by lipoteichoic acid synthase: PODO_10145.
N-Acetyl-D-glucosamine 6-phosphate <=> D-Glucosamine 6-phosphate. N-Acetyl-D-glucosamine 6-phosphate + H2O <=> D-Glucosamine 6-phosphate + Acetate (R02059, EC 3.5.1.25). Catalysed by N-acetylglucosamine-6-phosphate deacetylase: PODO_19285, PODO_22430, PODO_25365.
N-Acetyl-D-glucosamine 6-phosphate <=> N-Acetyl-D-mannosamine 6-phosphate (R02087, EC 5.1.3.9). Catalysed by N-acylglucosamine-6-phosphate 2-epimerase: PODO_13000, PODO_25200.
N-Acetyl-D-glucosamine 6-phosphate <=> N-Acetylmuramic acid 6-phosphate. (R)-Lactate + N-Acetyl-D-glucosamine 6-phosphate <=> N-Acetylmuramic acid 6-phosphate + H2O (R08555, EC 4.2.1.126). Catalysed by N-acetylmuramic acid 6-phosphate etherase: murQ (PODO_18965).
Lactosylceramide <=> Globotriaosylceramide. H2O + Globotriaosylceramide <=> D-Galactose + Lactosylceramide (R05961, EC 3.2.1.22). Catalysed by alpha-galactosidase: PODO_16050; alpha-galactosidase: PODO_04255, PODO_07665, PODO_09090, PODO_22510, PODO_22580.
Globotriaosylceramide <=> Globoside. H2O + Globoside <=> N-Acetyl-D-galactosamine + Globotriaosylceramide (R05963, EC 3.2.1.52). Catalysed by hexosaminidase: PODO_04655, PODO_17555.
GM3 <=> GM2. GM2 + H2O <=> GM3 + N-Acetyl-D-galactosamine (R06004, EC 3.2.1.52). Catalysed by hexosaminidase: PODO_04655, PODO_17555.
Pectate <=> 4-(4-Deoxy-alpha-D-gluc-4-enuronosyl)-D-galacturonate. Pectate <=> 4-(4-Deoxy-alpha-D-gluc-4-enuronosyl)-D-galacturonate + Pectate (R02361, EC 4.2.2.2). Catalysed by pectate lyase: PODO_01005.
5-Dehydro-4-deoxy-D-glucuronate <=> (4S)-4,6-Dihydroxy-2,5-dioxohexanoate (R04383, EC 5.3.1.17). Catalysed by 4-deoxy-L-threo-5-hexosulose-uronate ketol-isomerase: PODO_17910.
4-Deoxy-L-threo-hex-4-enopyranuronate <=> 5-Dehydro-4-deoxy-D-glucuronate (R13196, EC 4.2.99.25). Catalysed by unsaturated pyranuronate lyase: PODO_09250.
CDP-diacylglycerol <=> Phosphatidylglycerophosphate. CDP-diacylglycerol + sn-Glycerol 3-phosphate <=> CMP + Phosphatidylglycerophosphate (R01801, EC 2.7.8.5). Catalysed by CDP-diacylglycerol---glycerol-3-phosphate 3-phosphatidyltransferase: PODO_18095, PODO_18920.
Cardiolipin <=> Phosphatidylglycerol. 2 Phosphatidylglycerol <=> Cardiolipin + Glycerol (R07390, EC 2.7.8.-). Catalysed by cardiolipin synthase A/B: PODO_04895, PODO_28860.
D-Glucose 6-phosphate <=> D-Glucose. ATP + D-Glucose <=> ADP + D-Glucose 6-phosphate (R00299, EC 2.7.1.2). Catalysed by glucokinase: PODO_00865, PODO_13005, PODO_13710, PODO_19830.
